Glycosylphosphatidylinositol (GPI)-anchor biosynthesis in Yarrowia lipolytica
Subsystem of Genome-scale model of Yarrowia lipolytica W29 (yhong075-sketch/iyali26_gem), a genome-scale metabolic model of Yarrowia lipolytica. It holds 7 reactions and 9 genes.

reaction | equation | compartment | EC | gene rule | PMID
GPI-anchor assembly, step 2 | H2O + 6-(N-acetyl-alpha-D-glucosaminyl)-1-phosphatidyl-1D-myo-inositol <=> H+_p+1 + 6-(alpha-D-glucosaminyl)-1-phosphatidyl-1D-myo-inositol + acetate | endoplasmic reticulum | 3.5.1.89 | YALI1_E25932g [YALI1E25932g] | -
acylation of GPI inositol at 2 position, GPI-anchor assembly, step 3 | 6-(alpha-D-glucosaminyl)-1-phosphatidyl-1D-myo-inositol + palmitoyl-CoA <=> 6-(alpha-D-glucosaminyl)-O-acyl-1-phosphatidyl-1D-myo-inositol + CoA | endoplasmic reticulum | 2.3.-.- | COBRAProtein101 [YALI1C32810g] | -
GPI-anchor assembly, step 5 | 6-(alpha-D-glucosaminyl)-O-acyl-1-phosphatidyl-1D-myo-inositol + dolichyl D-mannosyl phosphate <=> dolichyl phosphate + 6-O-[alpha-D-mannosyl-(1-4)-alpha-D-glucosaminyl]-O-acyl-1-phosphatidyl-1D-myo-inositol | endoplasmic reticulum | - | COBRAProtein399 [YALI1A21970g] and COBRAProtein400 [YALI1E20666g] | -
GPI-anchor assembly, step 7 | dolichyl D-mannosyl phosphate + 6-O-{2-O-[(2-aminoethyl)phosphoryl]-alpha-D-mannosyl-(1-4)-alpha-D-glucosaminyl}-O-acyl-1-phosphatidyl-1D-myo-inositol <=> dolichyl phosphate + 6-O-{alpha-D-mannosyl-(1-6)-2-O-[(2-aminoethyl)phosphoryl]-alpha-D-mannosyl-(1-4)-alpha-D-glucosaminyl}-O-acyl-1-phosphatidyl-1D-myo-inositol | endoplasmic reticulum | 2.4.1.- | COBRAProtein402 [YALI1F15403g] | -
GPI-anchor assembly, step 8 | dolichyl D-mannosyl phosphate + 6-O-{alpha-D-mannosyl-(1-6)-2-O-[(2-aminoethyl)phosphoryl]-alpha-D-mannosyl-(1-4)-alpha-D-glucosaminyl}-O-acyl-1-phosphatidyl-1D-myo-inositol <=> 6-O-{alpha-D-mannosyl-(1-2)-alpha-D-mannosyl-(1-6)-2-O-[(2-aminoethyl)phosphoryl]-alpha-D-mannosyl-(1-4)-alpha-D-glucosaminyl}-O-acyl-1-phosphatidyl-1D-myo-inositol | endoplasmic reticulum | 2.4.1.- | COBRAProtein403 [YALI1D05270g] | -
GPI-anchor assembly, step 9 | phosphatidylethanolamine + 6-O-{alpha-D-mannosyl-(1-2)-alpha-D-mannosyl-(1-6)-2-O-[(2-aminoethyl)phosphoryl]-alpha-D-mannosyl-(1-4)-alpha-D-glucosaminyl}-O-acyl-1-phosphatidyl-1D-myo-inositol <=> 6-[6-(2-aminoethylphosphoryl)-alpha-mannosyl-(1-6)-2-(2-aminoethylphosphoryl)-alpha-mannosyl-(1-6)-alpha-2-(2-aminoethylphosphoryl)mannosyl-(1-4)-alpha-glucosaminyl]-O-acyl-1-phosphatidyl-1D-myo-inositol + diglyceride | endoplasmic reticulum | - | COBRAProtein404 [YALI1E04744g] or COBRAProtein405 [YALI1E14925g] | -
GPI-anchor assembly, step 6 | 6-O-[alpha-D-mannosyl-(1-4)-alpha-D-glucosaminyl]-O-acyl-1-phosphatidyl-1D-myo-inositol + phosphatidylethanolamine <=> 6-O-{2-O-[(2-aminoethyl)phosphoryl]-alpha-D-mannosyl-(1-4)-alpha-D-glucosaminyl}-O-acyl-1-phosphatidyl-1D-myo-inositol | endoplasmic reticulum | 2.-.-.- | COBRAProtein401 [YALI1F27343g] | -